One subsystem of humanGEM (SysBioChalmers/EnzymeConstrained_humanModels), a genome-scale metabolic model of Homo sapiens: 10 reactions and 114 genes.

1. HMR_3975, EC 3.6.1.1
   H2O + PPi → H+ + 2 Pi  (endoplasmic reticulum)
   Genes: LHPP or PPA2 or PRUNE1 or PPA1
   Evidence: PMID 10542310, 16300924

2. HMR_3977, EC 3.6.1.1
   H2O + PPi → H+ + 2 Pi  (cytosol)
   Genes: LHPP or PPA2 or PRUNE1 or PPA1
   Evidence: PMID 10542310, 16300924

3. HMR_3979, EC 3.6.1.1
   H2O + PPi → H+ + 2 Pi  (peroxisome)
   Genes: LHPP or PPA2 or PRUNE1 or PPA1
   Evidence: PMID 10542310, 16300924

4. HMR_6911, EC 1.5.5.1
   FADH2 + ubiquinone ⇌ FAD + ubiquinol  (mitochondria)
   Genes: ETFB or ETFA or SDHC or ETFDH

5. HMR_6912, EC 3.6.1.1
   H2O + PPi → H+ + 2 Pi  (mitochondria)
   Genes: LHPP or PPA2 or PRUNE1 or PPA1
   Evidence: PMID 10542310, 16300924

6. HMR_6916, EC 3.6.1.3, 3.6.1.5, 3.6.3.1, 3.6.3.10, 3.6.3.14, 3.6.3.8, 3.6.3.9, 3.6.4.3, 3.6.4.4, 3.6.4.6, 3.6.4.12, 3.6.4.13
   ADP [mitochondria] + Pi [mitochondria] + 4 H+ [inner mitochondria] → ATP [mitochondria] + 4 H+ [mitochondria] + H2O [mitochondria]
   Genes: (ATP5F1D and ATP5F1B and ATP5PB and ATP5F1E and ATP5F1A and ATP5PF and ATP5MC1 and ATP5F1C and ATP5MG and ATP5PD and ATP5ME and MT-ATP6 and MT-ATP8 and ATP5MF and ATP5PO) or ATPAF1 or DMAC2L or ATP5MC2 or ATP5MC3 or ATP5MJ or ATPAF2 or ATP5MK or ATP5MGL
   Evidence: PMID 2687158

7. HMR_6921, EC 1.6.5.3
   5 H+ [mitochondria] + NADH [mitochondria] + ubiquinone [mitochondria] → NAD+ [mitochondria] + ubiquinol [mitochondria] + 4 H+ [inner mitochondria]
   Genes: (NDUFAB1 and NDUFS1 and NDUFB4 and NDUFB2 and NDUFB7 and NDUFC1 and NDUFS8 and NDUFS7 and NDUFB3 and NDUFA8 and NDUFA1 and NDUFA5 and NDUFA10 and NDUFA2 and NDUFB5 and NDUFA9 and NDUFB10 and NDUFS6 and NDUFB11 and NDUFB9 and NDUFC2 and NDUFS2 and NDUFV3 and NDUFS4 and NDUFB6 and NDUFB8 and NDUFV1 and NDUFS5 and NDUFA11 and NDUFV2 and NDUFB1 and NDUFA12 and NDUFA13 and COXFA4 and MT-ND6 and MT-ND2 and MT-ND5 and MT-ND3 and MT-ND1 and MT-ND4L and NDUFS3) or EARS2 or IK or ENSG00000167774 or NDUFA3 or NDUFA6 or COXFA4L2 or MT-ND4 or ENSG00000283447
   Evidence: PMID 8443209

8. HMR_6914, EC 1.9.3.1
   4 ferrocytochrome C [mitochondria] + 8 H+ [mitochondria] + O2 [mitochondria] → 4 ferricytochrome C [mitochondria] + 2 H2O [mitochondria] + 4 H+ [inner mitochondria]
   Genes: (COX15 and COX4I1 and COX6C and COX5A and MT-CO2 and MT-CO1 and MT-CO3) or COX6A1 or COX7A2 or COX7A2L or COX6B1 or COX7C or COX4I2 or COX7B or COX5B or COX17 or COX6A2 or COX6B2 or COX7A1 or COX7B2 or COX8A or COX8C
   Evidence: PMID 3030416

9. HMR_6918, EC 1.10.2.2
   2 ferricytochrome C [mitochondria] + 2 H+ [mitochondria] + ubiquinol [mitochondria] → 2 ferrocytochrome C [mitochondria] + ubiquinone [mitochondria] + 4 H+ [inner mitochondria]
   Genes: UQCRC1 or UQCR11 or UQCRC2 or UQCRB or UQCRQ or UQCRFS1 or UQCRH or CYC1 or UQCR10 or MT-CYB or ENSG00000284493
   Evidence: PMID 459885

10. CYOOm3i
   4 ferrocytochrome C [mitochondria] + 7.92 H+ [mitochondria] + O2 [mitochondria] → 4 ferricytochrome C [mitochondria] + 1.96 H2O [mitochondria] + 0.02 O2- [mitochondria] + 4 H+ [inner mitochondria]
   Genes: (COX8C or ENSG00000277018) and COX6A1 and COX7A2 and COX7A2L and COX6B1 and COX7C and COX4I2 and COX4I1 and COX7B and COX5B and COX6A2 and COX6B2 and COX7A1 and COX6C and COX7B2 and COX8A and COX5A and MT-CO2 and MT-CO1 and MT-CO3

Genes: LHPP, PPA2, PRUNE1, PPA1, ETFB, ETFA, SDHC, ETFDH, COX15, COX4I1, COX6C, COX5A, MT-CO2, MT-CO1, MT-CO3, COX6A1, COX7A2, COX7A2L, COX6B1, COX7C, COX4I2, COX7B, COX5B, COX17, COX6A2, COX6B2, COX7A1, COX7B2, COX8A, COX8C, ATP5F1D, ATP5F1B, ATP5PB, ATP5F1E, ATP5F1A, ATP5PF, ATP5MC1, ATP5F1C, ATP5MG, ATP5PD, ATP5ME, MT-ATP6, MT-ATP8, ATP5MF, ATP5PO, ATPAF1, DMAC2L, ATP5MC2, ATP5MC3, ATP5MJ, ATPAF2, ATP5MK, ATP5MGL, UQCRC1, UQCR11, UQCRC2, UQCRB, UQCRQ, UQCRFS1, UQCRH, CYC1, UQCR10, MT-CYB, ENSG00000284493, NDUFAB1, NDUFS1, NDUFB4, NDUFB2, NDUFB7, NDUFC1, NDUFS8, NDUFS7, NDUFB3, NDUFA8, NDUFA1, NDUFA5, NDUFA10, NDUFA2, NDUFB5, NDUFA9, NDUFB10, NDUFS6, NDUFB11, NDUFB9, NDUFC2, NDUFS2, NDUFV3, NDUFS4, NDUFB6, NDUFB8, NDUFV1, NDUFS5, NDUFA11, NDUFV2, NDUFB1, NDUFA12, NDUFA13, COXFA4, MT-ND6, MT-ND2, MT-ND5, MT-ND3, MT-ND1, MT-ND4L, NDUFS3, EARS2, IK, ENSG00000167774, NDUFA3, NDUFA6, COXFA4L2, MT-ND4, ENSG00000283447, ENSG00000277018

Subsystem: Oxidative phosphorylation